AGORA2 Coprococcus eutactus ATCC 27759: Citric acid cycle
Organism: Coprococcus eutactus ATCC 27759
5 reactions and 8 genes.

reaction | equation | compartment | EC | gene rule | PMID
FUM: Fumarase | Fumarate + Water <=> L-malate | cytosol | 4.2.1.2 | 411474.6.peg.1934 or 411474.6.peg.1935 | -
ME1: malic enzyme (NAD) | L-malate + Nicotinamide adenine dinucleotide => Carbon dioxide + Nicotinamide adenine dinucleotide - reduced + Pyruvate | cytosol | 1.1.1.38 | 411474.6.peg.1717 | -
ICDHy: Isocitrate Dehydrogenase (NADP) | Isocitrate + Nicotinamide adenine dinucleotide phosphate => 2-Oxoglutarate + Carbon dioxide + Nicotinamide adenine dinucleotide phosphate - reduced | cytosol | 1.1.1.42 | 411474.6.543_7.peg | -
OAASr: Oxaloacetate synthase, reversible | Citrate + Coenzyme A + proton <=> Acetyl-CoA + Water + Oxaloacetate | cytosol | 2.3.3.1, 2.3.3.3, 4.1.3.7 | 411474.6.1735.peg or 411474.6.710.peg or 411474.6.922.peg | -
PPCKr: phosphoenolpyruvate carboxykinase | ATP + Oxaloacetate <=> ADP + Carbon dioxide + Phosphoenolpyruvate | cytosol | 4.1.1.49 | 411474.6.peg.413 | -

Genes: 411474.6.peg.1934, 411474.6.peg.1935, 411474.6.543_7.peg, 411474.6.peg.1717, 411474.6.1735.peg, 411474.6.710.peg, 411474.6.922.peg, 411474.6.peg.413